Glyoxylate and dicarboxylate metabolism in Bacillus cereus BAG2O 3
Subsystem of AGORA2 Bacillus cereus BAG2O 3, a genome-scale metabolic model of Bacillus cereus BAG2O 3, version 2.01. It holds 13 reactions and 22 genes.

1. 2-Hydroxy-3-oxoadipate glyoxylate-lyase (carboxylating)
   2-Hydroxy-3-oxoadipate + CO2 ⇌ 2-Oxoglutarate + glyoxylate + H+  (cytosol)
   Genes: WP_016085774.1 or ICS_RS03360

2. glu-L[c]:ferredoxin oxidoreductase (transaminating), EC 1.4.7.1
   Oxidized ferredoxin + 2 L-glutamate ⇌ 2-Oxoglutarate + Reduced ferredoxin + L-glutamine  (cytosol)
   Genes: 1053178.3.2007_5.peg

3. Glyoxylate Oxidase
   glyoxylate + H2O + NAD+ → 2 H+ + NADH + oxalate(2-)  (cytosol)
   Genes: WP_016086870.1 or WP_016087524.1 or ICS_RS21505 or WP_016088813.1 or ICS_RS10455

4. Glyoxylate synthase, reversible, EC 2.3.3.9
   CoA + H+ + L-malate ⇌ Acetyl-CoA + glyoxylate + H2O  (cytosol)
   Genes: 1053178.3.4525_44.peg

5. Glycolate dehydrogenase (NAD), EC 1.1.1.26
   glyoxylate + H+ + NADH → glycolate + NAD+  (cytosol)
   Genes: ((ICS_RS20845 or ICS_RS03130) and (ICS_RS20845 or ICS_RS03130)) or (ICS_RS20845 or ICS_RS03130)

6. Glycolaldehyde dehydrogenase, EC 1.2.1.21
   glycolaldehyde + H2O + NAD+ ⇌ glycolate + 2 H+ + NADH  (cytosol)

7. Glycolate oxidase, EC 1.1.3.15
   glycolate + O2 → glyoxylate + Hydrogen peroxide  (cytosol)
   Genes: unknown gene and ICS_RS21450

8. Glycolate Dehydrogenase (NADP), EC 1.1.1.79
   glyoxylate + H+ + NADPH → glycolate + NADP+  (cytosol)
   Genes: (ICS_RS20845 or ICS_RS03130) and (ICS_RS20845 or ICS_RS03130)

9. (R)-3-Hydroxybutanoyl-CoA:NADP+ oxidoreductase
   (R)-3-hydroxybutanoyl-CoA(4-) + NADP+ ⇌ Acetoacetyl-CoA + H+ + NADPH  (cytosol)
   Genes: (ICS_RS21350 or WP_016088791.1) or (WP_016088791.1 or ICS_RS21350)

10. Formate Dehydrogenase, EC 1.2.1.2
   Formate + NAD+ → CO2 + NADH  (cytosol)
   Genes: (ICS_RS10360 or ICS_RS24935) or (ICS_RS24940 or ICS_RS10375)

11. (R,R)-tartrate carboxy-lyase (D-glycerate-forming), EC 4.1.1.73
   H+ + L-tartrate ⇌ CO2 + D-glycerate  (cytosol)
   Genes: ICS_RS17835 or ICS_RS17820

12. tartronate semialdehyde reductase, NADP, EC 1.1.1.60
   2-Hydroxy-3-oxopropanoate + H+ + NADPH ⇌ D-glycerate + NADP+  (cytosol)
   Genes: (ICS_RS07725 or WP_016087975.1) or (ICS_RS07725 or WP_016087975.1)

13. tartronate semialdehyde reductase irreversible
   2-Hydroxy-3-oxopropanoate + H+ + NADH → D-glycerate + NAD+  (cytosol)
   Genes: (WP_016087975.1 or ICS_RS07725) or (ICS_RS07725 or WP_016087975.1)

Genes: WP_016085774.1, ICS_RS03360, ICS_RS21350, WP_016088791.1, ICS_RS10360, ICS_RS24935, ICS_RS24940, ICS_RS10375, 1053178.3.2007_5.peg, WP_016086870.1, WP_016087524.1, ICS_RS21505, WP_016088813.1, ICS_RS10455, 1053178.3.4525_44.peg, ICS_RS20845, ICS_RS03130, ICS_RS21450, ICS_RS17835, ICS_RS17820, WP_016087975.1, ICS_RS07725